# Metabolic pathways - Rhodococcus indonesiensis (part 2 of 2)
KEGG pathway rio01100
Organism: Rhodococcus indonesiensis (Prokaryotes > Bacteria > Actinomycetota > Rhodococcus)
Genes are placed on KEGG's reference pathway by orthology. The organism may not use every step.
Only part of this genome's gene assignments is listed here.

Further reactions:
LL-2,6-Diaminoheptanedioate <=> meso-2,6-Diaminoheptanedioate (R02735, EC 5.1.1.7). Catalysed by diaminopimelate epimerase: dapF (ACM26Y_11000).
D-Xylulose <=> D-Xylulose 5-phosphate. ATP + D-Xylulose <=> ADP + D-Xylulose 5-phosphate (R01639, EC 2.7.1.17). Catalysed by xylulokinase: xylB (ACM26Y_07380).
2,3,4,5-Tetrahydrodipicolinate <=> N-Succinyl-2-L-amino-6-oxoheptanedioate. Succinyl-CoA + 2,3,4,5-Tetrahydrodipicolinate + H2O <=> CoA + N-Succinyl-2-L-amino-6-oxoheptanedioate (R04365, EC 2.3.1.117). Catalysed by 2,3,4,5-tetrahydropyridine-2,6-dicarboxylate N-succinyltransferase: dapD (ACM26Y_07690).
N-Succinyl-LL-2,6-diaminoheptanedioate <=> LL-2,6-Diaminoheptanedioate. N-Succinyl-LL-2,6-diaminoheptanedioate + H2O <=> Succinate + LL-2,6-Diaminoheptanedioate (R02734, EC 3.5.1.18). Catalysed by succinyl-diaminopimelate desuccinylase: dapE (ACM26Y_07695).
L-Homocysteine <=> L-Methionine. 5-Methyltetrahydropteroyltri-L-glutamate + L-Homocysteine <=> Tetrahydropteroyltri-L-glutamate + L-Methionine (R04405, EC 2.1.1.14). Catalysed by 5-methyltetrahydropteroyltriglutamate--homocysteine methyltransferase: metE (ACM26Y_18820).
(2S,3R)-3-Hydroxybutane-1,2,3-tricarboxylate <=> Succinate. (2S,3R)-3-Hydroxybutane-1,2,3-tricarboxylate <=> Pyruvate + Succinate (R00409, EC 4.1.3.30). Catalysed by isocitrate/methylisocitrate lyase: aceA (ACM26Y_18830).
4-Methyl-2-oxopentanoate + Thiamin diphosphate <=> 3-Methyl-1-hydroxybutyl-ThPP + CO2 (R07601, EC 1.2.4.4). Catalysed by 2-oxoisovalerate dehydrogenase E1 component subunit alpha: pdhA (ACM26Y_09015).
3-Methyl-1-hydroxybutyl-ThPP + Enzyme N6-(lipoyl)lysine <=> [Dihydrolipoyllysine-residue (2-methylpropanoyl)transferase] S-(3-methylbutanoyl)dihydrolipoyllysine + Thiamin diphosphate (R07602, EC 1.2.4.4). Catalysed by 2-oxoisovalerate dehydrogenase E1 component subunit alpha: pdhA.
1-Deoxy-D-xylulose 5-phosphate <=> 2-C-Methyl-D-erythritol 4-phosphate. 2-C-Methyl-D-erythritol 4-phosphate + NADP+ <=> 1-Deoxy-D-xylulose 5-phosphate + NADPH + H+ (R05688, EC 1.1.1.267). Catalysed by 1-deoxy-D-xylulose-5-phosphate reductoisomerase: dxr (ACM26Y_10530).
2-C-Methyl-D-erythritol 2,4-cyclodiphosphate <=> 1-Hydroxy-2-methyl-2-butenyl 4-diphosphate. 2-C-Methyl-D-erythritol 2,4-cyclodiphosphate + 2 Reduced ferredoxin <=> 1-Hydroxy-2-methyl-2-butenyl 4-diphosphate + H2O + 2 Oxidized ferredoxin (R08689, EC 1.17.7.1). Catalysed by (E)-4-hydroxy-3-methylbut-2-enyl-diphosphate synthase: ispG (ACM26Y_10540).
2-C-Methyl-D-erythritol 2,4-cyclodiphosphate <=> 1-Hydroxy-2-methyl-2-butenyl 4-diphosphate. 1-Hydroxy-2-methyl-2-butenyl 4-diphosphate + H2O + Oxidized flavodoxin <=> 2-C-Methyl-D-erythritol 2,4-cyclodiphosphate + Reduced flavodoxin (R10859, EC 1.17.7.3). Catalysed by (E)-4-hydroxy-3-methylbut-2-enyl-diphosphate synthase: ispG.
Benzoate <=> (1R,6S)-1,6-Dihydroxycyclohexa-2,4-diene-1-carboxylate. Benzoate + NADH + H+ + Oxygen <=> (1R,6S)-1,6-Dihydroxycyclohexa-2,4-diene-1-carboxylate + NAD+ (R05621, EC 1.14.12.10). Catalysed by benzoate/toluate 1,2-dioxygenase subunit alpha: benA (ACM26Y_23245); benzoate/toluate 1,2-dioxygenase subunit beta: benB (ACM26Y_23250).
Toluate <=> cis-1,2-Dihydroxy-4-methylcyclohexa-3,5-diene-1-carboxylate. Toluate + Oxygen + NADH + H+ <=> cis-1,2-Dihydroxy-4-methylcyclohexa-3,5-diene-1-carboxylate + NAD+ (R05290, EC 1.14.12.-). Catalysed by benzoate/toluate 1,2-dioxygenase subunit alpha: benA; benzoate/toluate 1,2-dioxygenase subunit beta: benB.
o-Toluate <=> 1,2-Dihydroxy-6-methylcyclohexa-3,5-dienecarboxylate. o-Toluate + Oxygen + NADH + H+ <=> 1,2-Dihydroxy-6-methylcyclohexa-3,5-dienecarboxylate + NAD+ (R05428, EC 1.14.12.-). Catalysed by benzoate/toluate 1,2-dioxygenase subunit alpha: benA; benzoate/toluate 1,2-dioxygenase subunit beta: benB.
m-Methylbenzoate <=> 1,6-Dihydroxy-5-methylcyclohexa-2,4-dienecarboxylate. m-Methylbenzoate + NADH + Oxygen + H+ <=> 1,6-Dihydroxy-5-methylcyclohexa-2,4-dienecarboxylate + NAD+ (R05665, EC 1.14.12.-). Catalysed by benzoate/toluate 1,2-dioxygenase subunit alpha: benA; benzoate/toluate 1,2-dioxygenase subunit beta: benB.
Sirohydrochlorin <=> Siroheme. Siroheme + 2 H+ <=> Fe2+ + Sirohydrochlorin (R02864, EC 4.99.1.4). Catalysed by uroporphyrin-III C-methyltransferase / precorrin-2 dehydrogenase / sirohydrochlorin ferrochelatase: cobA.
N-Acetyl-L-glutamate <=> N-Acetyl-L-glutamate 5-phosphate. ATP + N-Acetyl-L-glutamate <=> ADP + N-Acetyl-L-glutamate 5-phosphate (R02649, EC 2.7.2.8). Catalysed by acetylglutamate kinase: argB (ACM26Y_13415).
N-Acetyl-L-glutamate 5-phosphate <=> N-Acetyl-L-glutamate 5-semialdehyde. N-Acetyl-L-glutamate 5-semialdehyde + Orthophosphate + NADP+ <=> N-Acetyl-L-glutamate 5-phosphate + NADPH + H+ (R03443, EC 1.2.1.38). Catalysed by N-acetyl-gamma-glutamyl-phosphate reductase: argC (ACM26Y_13425).
Anthraniloyl-CoA <=> 2-Methylquinolin-4-ol. Anthraniloyl-CoA + 2 Malonyl-CoA <=> 2-Methylquinolin-4-ol + 3 CO2 + 3 CoA (R12049, EC 2.3.1.-). Catalysed by acyl carrier protein: acpM (ACM26Y_15060).
2-Dehydro-3-deoxy-D-arabino-heptonate 7-phosphate <=> 3-Dehydroquinate. 2-Dehydro-3-deoxy-D-arabino-heptonate 7-phosphate <=> 3-Dehydroquinate + Orthophosphate (R03083, EC 4.2.3.4). Catalysed by 3-dehydroquinate synthase: aroB (ACM26Y_12080).
2-Oxo-3-hydroxy-4-phosphobutanoate <=> O-Phospho-4-hydroxy-L-threonine. O-Phospho-4-hydroxy-L-threonine + 2-Oxoglutarate <=> 2-Oxo-3-hydroxy-4-phosphobutanoate + L-Glutamate (R05085, EC 2.6.1.52). Catalysed by phosphoserine aminotransferase: serC.
Orotate + 5-Phospho-alpha-D-ribose 1-diphosphate <=> Orotidine 5'-phosphate. Orotidine 5'-phosphate + Diphosphate <=> Orotate + 5-Phospho-alpha-D-ribose 1-diphosphate (R01870, EC 2.4.2.10). Catalysed by orotate phosphoribosyltransferase: pyrE (ACM26Y_19645).
Urocanate <=> 4-Imidazolone-5-propanoate. 4-Imidazolone-5-propanoate <=> Urocanate + H2O (R02914, EC 4.2.1.49). Catalysed by urocanate hydratase: hutU (ACM26Y_18985).
Isocitrate <=> Glyoxylate. Isocitrate <=> Succinate + Glyoxylate (R00479, EC 4.1.3.1). Catalysed by isocitrate/methylisocitrate lyase: aceA.
(2S)-Lactyl-2-diphospho-5'-guanosine + 7,8-Didemethyl-8-hydroxy-5-deazariboflavin <=> Coenzyme F420-0. 7,8-Didemethyl-8-hydroxy-5-deazariboflavin + (2S)-Lactyl-2-diphospho-5'-guanosine <=> Coenzyme F420-0 + GMP (R09398, EC 2.7.8.28). Catalysed by LPPG:FO 2-phospho-L-lactate transferase: cofD (ACM26Y_16375).
Dethiobiotin <=> Biotin. Dethiobiotin + Sulfur donor + 2 S-Adenosyl-L-methionine + 2 e- + 2 H+ <=> Biotin + 2 L-Methionine + 2 5'-Deoxyadenosine (R01078, EC 2.8.1.6). Catalysed by biotin synthase: bioB (ACM26Y_14250).
D-Glucose 1-phosphate <=> ADP-glucose. ATP + D-Glucose 1-phosphate <=> Diphosphate + ADP-glucose (R00948, EC 2.7.7.27). Catalysed by glucose-1-phosphate adenylyltransferase: glgC (ACM26Y_07750).
L-Threonine <=> 2-Oxobutanoate. L-Threonine <=> 2-Oxobutanoate + Ammonia (R00996, EC 4.3.1.19). Catalysed by threonine dehydratase: ilvA (ACM26Y_14425).
dTDP <=> dTTP. ATP + dTDP <=> ADP + dTTP (R02093, EC 2.7.4.6). Catalysed by nucleoside-diphosphate kinase: ndk.
Iminoaspartate <=> Quinolinate. Quinolinate + 2 H2O + Orthophosphate <=> Iminoaspartate + Glycerone phosphate (R04292, EC 2.5.1.72). Catalysed by quinolinate synthase: nadA (ACM26Y_14215).
L-Aspartate <=> beta-Alanine. L-Aspartate <=> beta-Alanine + CO2 (R00489, EC 4.1.1.11). Catalysed by aspartate 1-decarboxylase: panD (ACM26Y_02920).
(R)-Pantoate + beta-Alanine <=> Pantothenate. ATP + (R)-Pantoate + beta-Alanine <=> AMP + Diphosphate + Pantothenate (R02473, EC 6.3.2.1). Catalysed by pantoate--beta-alanine ligase: panC (ACM26Y_02915).
Pantothenate <=> D-4'-Phosphopantothenate. ATP + Pantothenate <=> ADP + D-4'-Phosphopantothenate (R03018, EC 2.7.1.33). Catalysed by type I pantothenate kinase: coaA (ACM26Y_07025).
L-Serine <=> Pyruvate. L-Serine <=> Pyruvate + Ammonia (R00220, EC 4.3.1.19). Catalysed by threonine dehydratase: ilvA.
L-Glutamate + L-Cysteine <=> gamma-L-Glutamyl-L-cysteine. ATP + L-Glutamate + L-Cysteine <=> ADP + Orthophosphate + gamma-L-Glutamyl-L-cysteine (R00894, EC 6.3.2.2). Catalysed by glutamate---cysteine ligase: egtA (ACM26Y_06615).
L-Glutamate <=> L-Glutamyl 5-phosphate. ATP + L-Glutamate <=> ADP + L-Glutamyl 5-phosphate (R00239, EC 2.7.2.11). Catalysed by glutamate 5-kinase: proB (ACM26Y_10135).
Sulfate <=> Adenylyl sulfate. ATP + Sulfate <=> Diphosphate + Adenylyl sulfate (R00529, EC 2.7.7.4). Catalysed by sulfate adenylyltransferase subunit 2: cysD (ACM26Y_09125), cysD (ACM26Y_15280).
(R)-2-Methylmalate <=> 2-Methylmaleate. (R)-2-Methylmalate <=> 2-Methylmaleate + H2O (R03896, EC 4.2.1.35). Catalysed by 3-isopropylmalate/(R)-2-methylmalate dehydratase small subunit: leuD (ACM26Y_15430).
2-Methylmaleate <=> D-erythro-3-Methylmalate. 2-Methylmaleate + H2O <=> D-erythro-3-Methylmalate (R03898, EC 4.2.1.35). Catalysed by 3-isopropylmalate/(R)-2-methylmalate dehydratase small subunit: leuD.
4-Aminobutanoate <=> Succinate semialdehyde. 4-Aminobutanoate + 2-Oxoglutarate <=> Succinate semialdehyde + L-Glutamate (R01648, EC 2.6.1.19). Catalysed by 4-aminobutyrate aminotransferase / (S)-3-amino-2-methylpropionate transaminase / 5-aminovalerate transaminase: gabT.
alpha-Isopropylmalate <=> 2-Isopropylmaleate + H2O (R03968, EC 4.2.1.33). Catalysed by 3-isopropylmalate/(R)-2-methylmalate dehydratase small subunit: leuD.
(2R,3S)-3-Isopropylmalate <=> 2-Isopropylmaleate + H2O (R04001, EC 4.2.1.33). Catalysed by 3-isopropylmalate/(R)-2-methylmalate dehydratase small subunit: leuD.
Starch <=> D-Glucose 1-phosphate. Starch + Orthophosphate <=> Amylose + D-Glucose 1-phosphate (R02111, EC 2.4.1.1). Catalysed by 4-alpha-glucanotransferase: malQ (ACM26Y_08780).
D-Glucose 1-phosphate <=> D-Glucose 6-phosphate (R08639, EC 5.4.2.2). Catalysed by phosphoglucomutase: pgm.
Ubiquinone + NADH + H+ => Ubiquinol + NAD+. Ubiquinone + NADH + H+ + 4 H+ <=> Ubiquinol + NAD+ + 4 H+ (R11945, EC 7.1.1.2). Catalysed by NADH-quinone oxidoreductase subunit D: nuoD (ACM26Y_13715); NADH-quinone oxidoreductase subunit F: nuoF (ACM26Y_13705); NADH-quinone oxidoreductase subunit H: nuoH (ACM26Y_13695); NADH-quinone oxidoreductase subunit K: nuoK (ACM26Y_13680); NADH-quinone oxidoreductase subunit L: nuoL (ACM26Y_13675).
D-Ribose 5-phosphate + D-Glyceraldehyde 3-phosphate + L-Glutamine <=> Pyridoxal phosphate. D-Ribose 5-phosphate + D-Glyceraldehyde 3-phosphate + L-Glutamine <=> Pyridoxal phosphate + L-Glutamate + 3 H2O + Orthophosphate (R10089, EC 4.3.3.6). Catalysed by pyridoxal 5'-phosphate synthase pdxS subunit: pdxS (ACM26Y_11540).
2-Oxoadipate <=> Glutaryl-CoA. 2-Oxoadipate + CoA + NAD+ <=> Glutaryl-CoA + CO2 + NADH + H+ (R01933, EC 1.2.1.-). Catalysed by dihydrolipoyl dehydrogenase: lpdA.
3-Oxopropanoate <=> beta-Alanine. beta-Alanine + 2-Oxoglutarate <=> 3-Oxopropanoate + L-Glutamate (R00908, EC 2.6.1.19). Catalysed by 4-aminobutyrate aminotransferase / (S)-3-amino-2-methylpropionate transaminase / 5-aminovalerate transaminase: gabT.
L-Glutamate <=> L-Glutamine. L-Glutamine + H2O <=> L-Glutamate + Ammonia (R00256, EC 3.5.1.2, 6.3.5.5). Catalysed by carbamoyl-phosphate synthase large subunit: carB; carbamoyl-phosphate synthase small subunit: carA; phosphoribosylformylglycinamidine synthase subunit PurQ / glutaminase: purQ.
2-Oxoglutarate <=> L-Glutamate. 2 L-Glutamate + NADP+ <=> L-Glutamine + 2-Oxoglutarate + NADPH + H+ (R00114, EC 1.4.1.13). Catalysed by glutamate synthase (NADPH) large chain: gltB.
Acetaldehyde <=> Acetate. Acetaldehyde + NADP+ + H2O <=> Acetate + NADPH + H+ (R00711, EC 1.2.1.-). Catalysed by aldehyde dehydrogenase: adh (ACM26Y_17535).
D-Alanine <=> D-Alanyl-D-alanine. ATP + 2 D-Alanine <=> ADP + Orthophosphate + D-Alanyl-D-alanine (R01150, EC 6.3.2.4). Catalysed by D-alanine-D-alanine ligase: ACM26Y_15395.
Enolpyruvoyl-2-diphospho-5'-guanosine <=> Dehydro coenzyme F420-0. Enolpyruvoyl-2-diphospho-5'-guanosine + 7,8-Didemethyl-8-hydroxy-5-deazariboflavin <=> GMP + Dehydro coenzyme F420-0 (R12648, EC 2.7.8.28). Catalysed by LPPG:FO 2-phospho-L-lactate transferase: cofD.
2-Oxoglutarate <=> Succinyl-CoA. 2-Oxoglutarate + CoA + NAD+ <=> Succinyl-CoA + CO2 + NADH + H+ (R08549, EC 1.2.1.105). Catalysed by dihydrolipoyl dehydrogenase: lpdA.
D-Glutamate <=> D-Glutamine. D-Glutamine + H2O <=> D-Glutamate + Ammonia (R01579, EC 3.5.1.2). Catalysed by phosphoribosylformylglycinamidine synthase subunit PurQ / glutaminase: purQ.
(S)-3-Hydroxyisobutyrate <=> (S)-Methylmalonate semialdehyde. (S)-3-Hydroxyisobutyrate + NAD+ <=> (S)-Methylmalonate semialdehyde + NADH + H+ (R05066, EC 1.1.1.31). Catalysed by 3-hydroxyisobutyrate dehydrogenase: mmsB (ACM26Y_09085).
(S)-Methylmalonate semialdehyde <=> L-3-Aminoisobutanoate. L-3-Aminoisobutanoate + 2-Oxoglutarate <=> (S)-Methylmalonate semialdehyde + L-Glutamate (R04188, EC 2.6.1.22). Catalysed by 4-aminobutyrate aminotransferase / (S)-3-amino-2-methylpropionate transaminase / 5-aminovalerate transaminase: gabT.
Itaconate <=> Itaconyl-CoA. ATP + Itaconate + CoA <=> ADP + Orthophosphate + Itaconyl-CoA (R02404, EC 6.2.1.5). Catalysed by succinyl-CoA synthetase alpha subunit: sucD; succinyl-CoA synthetase beta subunit: sucC.
Guanine <=> GMP. GMP + Diphosphate <=> Guanine + 5-Phospho-alpha-D-ribose 1-diphosphate (R01229, EC 2.4.2.8). Catalysed by hypoxanthine phosphoribosyltransferase: hpt (ACM26Y_02865).
Xanthine <=> Xanthosine 5'-phosphate. Xanthosine 5'-phosphate + Diphosphate <=> Xanthine + 5-Phospho-alpha-D-ribose 1-diphosphate (R02142, EC 2.4.2.8). Catalysed by hypoxanthine phosphoribosyltransferase: hpt.
Tetrahydrofolate <=> 10-Formyltetrahydrofolate. 10-Formyltetrahydrofolate + H2O <=> Formate + Tetrahydrofolate (R00944, EC 3.5.1.10). Catalysed by formyltetrahydrofolate deformylase: purU (ACM26Y_18585).
Dimethyl sulfone <=> Methanesulfonic acid. Dimethyl sulfone + 2 Reduced FMN + 2 Oxygen <=> Methanesulfonic acid + Formaldehyde + 2 FMN + 2 H2O (R10203, EC 1.14.14.35). Catalysed by dimethylsulfone monooxygenase: sfnG (ACM26Y_24520).
IMP <=> Hypoxanthine. IMP + Diphosphate <=> Hypoxanthine + 5-Phospho-alpha-D-ribose 1-diphosphate (R01132, EC 2.4.2.8). Catalysed by hypoxanthine phosphoribosyltransferase: hpt.
IMP <=> GMP. IMP + Ammonia + NADP+ <=> GMP + NADPH + H+ (R01134, EC 1.7.1.7). Catalysed by GMP reductase: ACM26Y_13120.
3-Methyl-2-oxobutanoic acid <=> [Dihydrolipoyllysine-residue (2-methylpropanoyl)transferase] S-(2-methylpropanoyl)dihydrolipoyllysine. 3-Methyl-2-oxobutanoic acid + Enzyme N6-(lipoyl)lysine <=> [Dihydrolipoyllysine-residue (2-methylpropanoyl)transferase] S-(2-methylpropanoyl)dihydrolipoyllysine + CO2 (R01701, EC 1.2.4.4). Catalysed by 2-oxoisovalerate dehydrogenase E1 component subunit alpha: pdhA.
2-Oxobutanoate <=> 2-(alpha-Hydroxypropyl)thiamine diphosphate. 2-Oxobutanoate + Thiamin diphosphate <=> 2-(alpha-Hydroxypropyl)thiamine diphosphate + CO2 (R10996, EC 1.2.4.4). Catalysed by 2-oxoisovalerate dehydrogenase E1 component subunit alpha: pdhA.
2-(alpha-Hydroxypropyl)thiamine diphosphate <=> Enzyme N6-(S-propyldihydrolipoyl)lysine. 2-(alpha-Hydroxypropyl)thiamine diphosphate + Enzyme N6-(lipoyl)lysine <=> Enzyme N6-(S-propyldihydrolipoyl)lysine + Thiamin diphosphate (R10997, EC 1.2.4.4). Catalysed by 2-oxoisovalerate dehydrogenase E1 component subunit alpha: pdhA.
(S)-3-Methyl-2-oxopentanoic acid <=> [Dihydrolipoyllysine-residue (2-methylpropanoyl)transferase] S-(2-methylbutanoyl)dihydrolipoyllysine. (S)-3-Methyl-2-oxopentanoic acid + Enzyme N6-(lipoyl)lysine <=> [Dihydrolipoyllysine-residue (2-methylpropanoyl)transferase] S-(2-methylbutanoyl)dihydrolipoyllysine + CO2 (R04225, EC 1.2.4.4). Catalysed by 2-oxoisovalerate dehydrogenase E1 component subunit alpha: pdhA.
beta-D-Glucose <=> beta-D-Glucose 6-phosphate. Polyphosphate + beta-D-Glucose <=> Polyphosphate + beta-D-Glucose 6-phosphate (R02187, EC 2.7.1.63). Catalysed by polyphosphate glucokinase: ppgK.
dCTP <=> dUTP. dCTP + H2O <=> dUTP + Ammonia (R02325, EC 3.5.4.13). Catalysed by dCTP deaminase: dcd (ACM26Y_20535).
Uroporphyrinogen I <=> Coproporphyrinogen I. Uroporphyrinogen I <=> Coproporphyrinogen I + 4 CO2 (R04972, EC 4.1.1.37). Catalysed by uroporphyrinogen decarboxylase: hemE.
alpha-D-Ribose 1-phosphate <=> D-Ribose 5-phosphate (R01057, EC 5.4.2.2). Catalysed by phosphoglucomutase: pgm.
UMP <=> Uracil. UMP + Diphosphate <=> Uracil + 5-Phospho-alpha-D-ribose 1-diphosphate (R00966, EC 2.4.2.9). Catalysed by uracil phosphoribosyltransferase: upp (ACM26Y_16695); pyrimidine operon attenuation protein / uracil phosphoribosyltransferase: pyrR (ACM26Y_12135).
Toluate <=> cis-1,2-Dihydroxy-4-methylcyclohexa-3,5-diene-1-carboxylate. Toluate + Oxygen + NADPH + H+ <=> cis-1,2-Dihydroxy-4-methylcyclohexa-3,5-diene-1-carboxylate + NADP+ (R05291, EC 1.14.12.-). Catalysed by benzoate/toluate 1,2-dioxygenase subunit alpha: benA; benzoate/toluate 1,2-dioxygenase subunit beta: benB.
Nicotinate D-ribonucleotide <=> Deamino-NAD+. Deamino-NAD+ + H2O <=> AMP + Nicotinate D-ribonucleotide (R03004, EC 3.6.1.22). Catalysed by NAD+ diphosphatase: nudC (ACM26Y_16045).
Links Enzyme N6-(lipoyl)lysine + 4-Methyl-2-oxopentanoate and [Dihydrolipoyllysine-residue (2-methylpropanoyl)transferase] S-(3-methylbutanoyl)dihydrolipoyllysine. 4-Methyl-2-oxopentanoate + Enzyme N6-(lipoyl)lysine <=> [Dihydrolipoyllysine-residue (2-methylpropanoyl)transferase] S-(3-methylbutanoyl)dihydrolipoyllysine + CO2 (R01702, EC 1.2.4.4). Catalysed by 2-oxoisovalerate dehydrogenase E1 component subunit alpha: pdhA.
(1R,6S)-1,6-Dihydroxycyclohexa-2,4-diene-1-carboxylate <=> Benzoate. Benzoate + NADPH + H+ + Oxygen <=> (1R,6S)-1,6-Dihydroxycyclohexa-2,4-diene-1-carboxylate + NADP+ (R05622, EC 1.14.12.10). Catalysed by benzoate/toluate 1,2-dioxygenase subunit alpha: benA; benzoate/toluate 1,2-dioxygenase subunit beta: benB.
Maltose <=> D-Glucose. Amylose + n D-Glucose <=> n Maltose (R05196, EC 2.4.1.25). Catalysed by 4-alpha-glucanotransferase: malQ.
3,4-Dihydroxymandelaldehyde <=> 3,4-Dihydroxyphenylethyleneglycol. 3,4-Dihydroxyphenylethyleneglycol + NAD+ <=> 3,4-Dihydroxymandelaldehyde + NADH + H+ (R04880, EC 1.1.1.1). Catalysed by acetaldehyde dehydrogenase / alcohol dehydrogenase: adhE.
sn-Glycerol 3-phosphate <=> Glycerol. ATP + Glycerol <=> ADP + sn-Glycerol 3-phosphate (R00847, EC 2.7.1.30). Catalysed by glycerol kinase: glpK (ACM26Y_16625).
sn-Glycerol 3-phosphate <=> Glycerone phosphate. sn-Glycerol 3-phosphate + FAD <=> Glycerone phosphate + FADH2 (R00848, EC 1.1.5.3). Catalysed by glycerol-3-phosphate dehydrogenase: glpD (ACM26Y_16620).
Cys-Gly <=> Glycine + L-Cysteine. Cys-Gly + H2O <=> L-Cysteine + Glycine (R00899, EC 3.4.11.2). Catalysed by aminopeptidase N: pepN (ACM26Y_09865).
R-S-Cysteinylglycine <=> S-Substituted L-cysteine. R-S-Cysteinylglycine + H2O <=> S-Substituted L-cysteine + Glycine (R04951, EC 3.4.11.2). Catalysed by aminopeptidase N: pepN.
L-Asparagine <=> L-Aspartate. ATP + L-Aspartate + L-Glutamine + H2O <=> AMP + Diphosphate + L-Asparagine + L-Glutamate (R00578, EC 6.3.5.4). Catalysed by asparagine synthase (glutamine-hydrolysing): asnB (ACM26Y_14780).
ITP <=> IDP. ATP + IDP <=> ADP + ITP (R00722, EC 2.7.4.6). Catalysed by nucleoside-diphosphate kinase: ndk.
Ethanol <=> Acetaldehyde. Ethanol + NAD+ <=> Acetaldehyde + NADH + H+ (R00754, EC 1.1.1.1). Catalysed by acetaldehyde dehydrogenase / alcohol dehydrogenase: adhE.
Butanal <=> Butanoyl-CoA. Butanal + CoA + NAD+ <=> Butanoyl-CoA + NADH + H+ (R01172, EC 1.2.1.10). Catalysed by acetaldehyde dehydrogenase / alcohol dehydrogenase: adhE.
Nicotinamide D-ribonucleotide <=> NAD+. NAD+ + H2O <=> AMP + Nicotinamide D-ribonucleotide (R00103, EC 3.6.1.22). Catalysed by NAD+ diphosphatase: nudC.
Pantetheine <=> Pantetheine 4'-phosphate. ATP + Pantetheine <=> ADP + Pantetheine 4'-phosphate (R02971, EC 2.7.1.33). Catalysed by type I pantothenate kinase: coaA.
3-Carboxy-cis,cis-muconate <=> 3,4-Dihydroxybenzoate. 3,4-Dihydroxybenzoate + Oxygen <=> 3-Carboxy-cis,cis-muconate (R01631, EC 1.13.11.3). Catalysed by protocatechuate 3,4-dioxygenase, beta subunit: pcaH (ACM26Y_23045).
Carbamate <=> Carbamoyl phosphate. ATP + Carbamate <=> ADP + Carbamoyl phosphate (R01395, EC 6.3.5.5). Catalysed by carbamoyl-phosphate synthase large subunit: carB; carbamoyl-phosphate synthase small subunit: carA.
Glutaminyl-tRNA <=> L-Glutamyl-tRNA(Gln). Glutaminyl-tRNA + L-Glutamate + Orthophosphate + ADP <=> L-Glutamyl-tRNA(Gln) + L-Glutamine + ATP + H2O (R03905, EC 6.3.5.7). Catalysed by aspartyl-tRNA(Asn)/glutamyl-tRNA(Gln) amidotransferase subunit B: gatB (ACM26Y_15545); aspartyl-tRNA(Asn)/glutamyl-tRNA(Gln) amidotransferase subunit C: gatC (ACM26Y_15580).
Selenohomocysteine <=> L-Selenomethionine. Selenohomocysteine + 5-Methyltetrahydropteroyltri-L-glutamate <=> L-Selenomethionine + Tetrahydropteroyltri-L-glutamate (R09365, EC 2.1.1.14). Catalysed by 5-methyltetrahydropteroyltriglutamate--homocysteine methyltransferase: metE.
trans-3-Chloroallyl aldehyde <=> trans-3-Chloro-2-propene-1-ol. trans-3-Chloro-2-propene-1-ol + NAD+ <=> trans-3-Chloroallyl aldehyde + NADH + H+ (R05233, EC 1.1.1.1). Catalysed by acetaldehyde dehydrogenase / alcohol dehydrogenase: adhE.
cis-3-Chloroallyl aldehyde <=> cis-3-Chloro-2-propene-1-ol. cis-3-Chloro-2-propene-1-ol + NAD+ <=> cis-3-Chloroallyl aldehyde + NADH + H+ (R05234, EC 1.1.1.1). Catalysed by acetaldehyde dehydrogenase / alcohol dehydrogenase: adhE.
2-Fluorobenzoate <=> 2-Fluorocyclohexadiene-cis,cis-1,2-diol-1-carboxylate. 2-Fluorobenzoate + NADH + H+ + Oxygen <=> 2-Fluorocyclohexadiene-cis,cis-1,2-diol-1-carboxylate + NAD+ (R08100, EC 1.14.12.10). Catalysed by benzoate/toluate 1,2-dioxygenase subunit alpha: benA; benzoate/toluate 1,2-dioxygenase subunit beta: benB.
3-Fluorobenzoate <=> 5-Fluorocyclohexadiene-cis,cis-1,2-diol-1-carboxylate. 3-Fluorobenzoate + NADH + H+ + Oxygen <=> 5-Fluorocyclohexadiene-cis,cis-1,2-diol-1-carboxylate + NAD+ (R08109, EC 1.14.12.10). Catalysed by benzoate/toluate 1,2-dioxygenase subunit alpha: benA; benzoate/toluate 1,2-dioxygenase subunit beta: benB.
4-Fluorocatechol <=> 3-Fluoro-cis,cis-muconate. 4-Fluorocatechol + Oxygen <=> 3-Fluoro-cis,cis-muconate (R08115, EC 1.13.11.1). Catalysed by catechol 1,2-dioxygenase: catA.
4-Fluorobenzoate <=> 4-Fluorocyclohexadiene-cis,cis-1,2-diol-1-carboxylate. 4-Fluorobenzoate + NADH + H+ + Oxygen <=> 4-Fluorocyclohexadiene-cis,cis-1,2-diol-1-carboxylate + NAD+ (R08110, EC 1.14.12.10). Catalysed by benzoate/toluate 1,2-dioxygenase subunit alpha: benA; benzoate/toluate 1,2-dioxygenase subunit beta: benB.
(S)-2-Aminobutanoate <=> gamma-L-Glutamyl-L-2-aminobutyrate. ATP + L-Glutamate + (S)-2-Aminobutanoate <=> ADP + Orthophosphate + gamma-L-Glutamyl-L-2-aminobutyrate (R10993, EC 6.3.2.2). Catalysed by glutamate---cysteine ligase: egtA.

Other genes on the map:
atpA (ACM26Y_09260): F-type H+/Na+-transporting ATPase subunit alpha [K02111; EC 7.1.2.2, 7.2.2.1]
atpD (ACM26Y_09270): F-type H+/Na+-transporting ATPase subunit beta [K02112; EC 7.1.2.2, 7.2.2.1]
ctaD (ACM26Y_11645): cytochrome c oxidase subunit I [K02274; EC 7.1.1.9]
ctaD (ACM26Y_15720): cytochrome c oxidase subunit I [K02274; EC 7.1.1.9]
ctaD (ACM26Y_25165): cytochrome c oxidase subunit I [K02274; EC 7.1.1.9]

Modules complete in this genome:
De novo purine biosynthesis, PRPP + glutamine => IMP (M00048)
Adenine ribonucleotide biosynthesis, IMP => ADP,ATP (M00049)
NADH:quinone oxidoreductase, prokaryotes (M00144)
Cytochrome c oxidase, prokaryotes (M00155)
Dissimilatory nitrate reduction, nitrate => ammonia (M00530)
Isoleucine biosynthesis, threonine => 2-oxobutanoate => isoleucine (M00570)
F-type ATPase, prokaryotes and chloroplasts (M00157)
Pyruvate oxidation, pyruvate => acetyl-CoA (M00307)
Glycogen biosynthesis, glucose-1P => glycogen/starch (M00854)
UDP-GlcNAc biosynthesis, prokaryotes, Fru-6P => UDP-GlcNAc (M00909)
UDP-MurNAc biosynthesis, Fru-6P => UDP-MurNAc (M00995)
